1496.897 (emmamglass/PATHGENN): Drug metabolism - cytochrome P450
Organism: Clostridioides difficile
3 reactions and 2 genes.
The model file names no subsystems; reactions are grouped by the subsystem or pathway that their identifiers have in BiGG, VMH, KEGG or MetaCyc, so a group may be only a fragment of its pathway.
Gene identifiers with a prefix, such as pfu:PF0075, appear to be sequence matches in KEGG and can belong to other species.

1. 2-phenyl-1,3-propanediol monocarbamate:NAD+ oxidoreductase (rxn11834_c), EC 1.1.1.1
   2-Phenyl-1,3-propanediol monocarbamate + NAD ⇌ 3-Carbamoyl-2-phenylpropionaldehyde + NADH + H+  (cytosol)
   Genes: pfu:PF0075 or toc:Toce_0214

2. 4-hydroxy-5-phenyltetrahydro-1,3-oxazin-2-one:NAD+ oxidoreductase (rxn11838_c), EC 1.1.1.1
   4-Hydroxy-5-phenyltetrahydro-1,3-oxazin-2-one + NAD → 5-Phenyl-1,3-oxazinane-2,4-dione + NADH + H+  (cytosol)
   Genes: pfu:PF0075 or toc:Toce_0214

3. alcophosphamide:NAD+ oxidoreductase (rxn11809_c), EC 1.1.1.1
   Aldophosphamide + NADH + H+ ⇌ Alcophosphamide + NAD  (cytosol)
   Genes: pfu:PF0075 or toc:Toce_0214